Pathway: Vitamin B6 metabolism - Desulfitobacterium hafniense Y51
KEGG pathway dsy00750
Organism: Desulfitobacterium hafniense Y51 (Prokaryotes > Bacteria > Clostridia > Desulfitobacterium)
Projected from a reference pathway through KEGG orthologs, so not all of it need apply to this organism.
Class: Metabolism > Metabolism of cofactors and vitamins

## Reactions
* 2-Oxo-3-hydroxy-4-phosphobutanoate <=> O-Phospho-4-hydroxy-L-threonine. O-Phospho-4-hydroxy-L-threonine + 2-Oxoglutarate <=> 2-Oxo-3-hydroxy-4-phosphobutanoate + L-Glutamate (R05085, EC 2.6.1.52). Catalysed by phosphoserine aminotransferase: DSY4684.
* O-Phospho-4-hydroxy-L-threonine => 2-Amino-3-oxo-4-phosphonooxybutyrate. O-Phospho-4-hydroxy-L-threonine + NAD+ <=> 2-Amino-3-oxo-4-phosphonooxybutyrate + NADH + H+ (R05681, EC 1.1.1.262). Catalysed by 4-hydroxythreonine-4-phosphate dehydrogenase: DSY3455.
* 2-Amino-3-oxo-4-phosphonooxybutyrate => 3-Amino-2-oxopropyl phosphate. 2-Amino-3-oxo-4-phosphonooxybutyrate <=> 3-Amino-2-oxopropyl phosphate + CO2 (R07406, EC 1.1.1.262). Catalysed by 4-hydroxythreonine-4-phosphate dehydrogenase: DSY3455.
* D-Ribose 5-phosphate + D-Glyceraldehyde 3-phosphate + L-Glutamine => Pyridoxal phosphate. D-Ribose 5-phosphate + D-Glyceraldehyde 3-phosphate + L-Glutamine <=> Pyridoxal phosphate + L-Glutamate + 3 H2O + Orthophosphate (R10089, EC 4.3.3.6). Catalysed by pyridoxal 5'-phosphate synthase pdxS subunit: DSY4246; pyridoxal 5'-phosphate synthase pdxT subunit: DSY0007, DSY4245.
* O-Phospho-4-hydroxy-L-threonine => 4-Hydroxy-L-threonine. O-Phospho-4-hydroxy-L-threonine + H2O <=> 4-Hydroxy-L-threonine + Orthophosphate (R05086, EC 4.2.3.1). Catalysed by threonine synthase: DSY1894.
* Pyridoxal => Pyridoxal phosphate. ATP + Pyridoxal <=> ADP + Pyridoxal phosphate (R00174, EC 2.7.1.35). Catalysed by pyridoxine kinase: DSY1521.
* Pyridoxine => Pyridoxine phosphate. ATP + Pyridoxine <=> ADP + Pyridoxine phosphate (R01909, EC 2.7.1.35). Catalysed by pyridoxine kinase: DSY1521.
* Pyridoxamine => Pyridoxamine phosphate. ATP + Pyridoxamine <=> ADP + Pyridoxamine phosphate (R02493, EC 2.7.1.35). Catalysed by pyridoxine kinase: DSY1521.

## Modules complete in this genome
* Pyridoxal phosphate biosynthesis, R5P + glyceraldehyde-3P + glutamine => pyridoxal-P (M00916)
